Lactobacillus casei strain P1 (Tjmoutinho/Lactobacillus): Citrate cycle (TCA cycle)
Organism: Lacticaseibacillus casei
3 reactions and 2 genes.
The model file names no subsystems; reactions are grouped by the subsystem or pathway that their identifiers have in BiGG, VMH, KEGG or MetaCyc, so a group may be only a fragment of its pathway.

reaction | equation | compartment | EC | gene rule | PMID
rxn00799_c: (S)-malate hydro-lyase (fumarate-forming) | L-Malate <=> H2O + Fumarate | cytosol | 4.2.1.2 | 1582__SBML_DOTiSBML_DOT__peg_._796 | -
rxn02376_c: 3-Carboxy-1-hydroxypropyl-ThPP:lipoamde | Lipoamide + 3-Carboxy-1-hydroxypropyl-ThPP <=> TPP + S-Succinyldihydrolipoamide | cytosol | 1.2.4.2 | 1582__SBML_DOTiSBML_DOT__peg_._1069 | -
rxn00441_c: 2-Oxoglutarate:Thiamin diphosphate 2-oxidoreductase(decarboxylating | 2-Oxoglutarate + TPP + H+ => CO2 + 3-Carboxy-1-hydroxypropyl-ThPP | cytosol | 1.2.4.2 | 1582__SBML_DOTiSBML_DOT__peg_._1069 | -